De Novo Triacylglycerol Biosynthesis TG(16:0/20:4(5Z,8Z,11Z,14Z)/24:0) (SMP0074154, PW075170)

Organism: Bos taurus
Category: Metabolic

Summary
A triglyceride (TG, triacylglycerol, TAG, or triacylglyceride) is an ester derived from glycerol and three fatty acids. Triglycerides are the main constituents of body fat in humans and other animals, as well as vegetable fat. They are also present in the blood to enable the bidirectional transference of adipose fat and blood glucose from the liver, and are a major component of human skin oils (Wikipedia). De novo biosynthesis of triglycerides is also known as the phosphatidic acid pathway, and it is mainly associated with the liver and adipose tissue. All membrane-localized enzymes are coloured dark green in the image. First, dihydroxyacetone phosphate (or glycerone phosphate) from glycolysis is used by the cytosolic enzyme glycerol-3-phosphate dehydrogenase [NAD(+)] to synthesize sn-glycerol 3-phosphate. Second, the mitochondrial outer membrane enzyme glycerol-3-phosphate acyltransferase esterifies an acyl-group to the sn-1 position of sn-glycerol 3-phosphate to form 1-acyl-sn-glycerol 3-phosphate (lysophosphatidic acid or LPA). The next three steps are localized to the endoplasmic reticulum membrane. The enzyme 1-acyl-sn-glycerol-3-phosphate acyltransferase converts LPA into phosphatidic acid (1,2-diacyl-sn-glycerol 3-phosphate) by esterifying an acyl-group to the sn-2 position of the glycerol backbone. Next, magnesium-dependent phosphatidate phosphatase catalyzes the conversion of phosphatidic acid into diacylglycerol. Last, the enzyme diacylglycerol O-acyltransferase synthesizes triacylglycerol from diacylglycerol and a fatty acyl-CoA.

Reactions and transport
1. NADH + Dihydroxyacetone phosphate + Hydrogen Ion => NAD + Glycerol 3-phosphate; enzyme: Glycerol-3-phosphate dehydrogenase [NAD(+)], cytoplasmic (GPD1)
2. Palmityl-CoA + Glycerol 3-phosphate => Coenzyme A + LPA(16:0/0:0); enzyme: Dihydroxyacetone phosphate acyltransferase (GNPAT)
3. Transport: LPA(16:0/0:0) [Mitochondrial Outer Membrane] => LPA(16:0/0:0) [Endoplasmic Reticulum Membrane]
4. Arachidonyl-CoA + LPA(16:0/0:0) => Coenzyme A + PA(16:0/20:4(5Z,8Z,11Z,14Z)); enzyme: 1-acyl-sn-glycerol-3-phosphate acyltransferase alpha (AGPAT1)
5. Water + PA(16:0/20:4(5Z,8Z,11Z,14Z)) => DG(16:0/20:4(5Z,8Z,11Z,14Z)/0:0) + Phosphate; enzyme: Lipin 1 (LPIN1)
6. Tetracosanoyl-CoA + DG(16:0/20:4(5Z,8Z,11Z,14Z)/0:0) => Coenzyme A + TG(16:0/20:4(5Z,8Z,11Z,14Z)/24:0); enzyme: Diacylglycerol O-acyltransferase 1 (DGAT1)

Linked pathways
Glycolysis via Dihydroxyacetone phosphate

Proteins
Glycerol-3-phosphate dehydrogenase [NAD(+)], cytoplasmic (GPD1, Q5EA88); Dihydroxyacetone phosphate acyltransferase (GNPAT, A4IF87); Lipin 1 (LPIN1, E1BPE8); Diacylglycerol O-acyltransferase 1 (DGAT1, Q8MK44); 1-acyl-sn-glycerol-3-phosphate acyltransferase alpha (AGPAT1, Q95JH2)

Metabolites
Arachidonyl-CoA; Coenzyme A; DG(16:0/20:4(5Z,8Z,11Z,14Z)/0:0); Dihydroxyacetone phosphate; Glycerol 3-phosphate; Hydrogen Ion; LPA(16:0/0:0); NAD; NADH; PA(16:0/20:4(5Z,8Z,11Z,14Z)); Palmityl-CoA; Phosphate; TG(16:0/20:4(5Z,8Z,11Z,14Z)/24:0); Tetracosanoyl-CoA; Water